Fatty acid biosynthesis - Rhizobium etli CFN 42
KEGG pathway ret00061
Organism: Rhizobium etli CFN 42 (Prokaryotes > Bacteria > Alphaproteobacteria > Rhizobium)
Derived from the reference map by orthology, which does not show that the pathway is active here.
Class: Metabolism > Lipid metabolism

[Fatty acid biosynthesis, elongation (module M00083, complete in this genome)]
(1) Acetyl-[acyl-carrier protein] + Malonyl-[acyl-carrier protein] => Acetoacetyl-[acp]. Acetyl-[acyl-carrier protein] + Malonyl-[acyl-carrier protein] <=> Acetoacetyl-[acp] + CO2 + Acyl-carrier protein (R04355, EC 2.3.1.179, 2.3.1.41). Catalysed by 3-oxoacyl-[acyl-carrier-protein] synthase I: fabB (RHE_CH00108); 3-oxoacyl-[acyl-carrier-protein] synthase II: fabF2 (RHE_CH02120), fabF1 (RHE_CH01445), RHE_CH02476, RHE_CH02475.
(2) Acetoacetyl-[acp] <=> (3R)-3-Hydroxybutanoyl-[acyl-carrier protein]. (3R)-3-Hydroxybutanoyl-[acyl-carrier protein] + NADP+ <=> Acetoacetyl-[acp] + NADPH + H+ (R04533, EC 1.1.1.100). Catalysed by 3-oxoacyl-[acyl-carrier protein] reductase: RHE_CH01307, fabG2 (RHE_CH01443), RHE_CH01047, RHE_PE00207, RHE_CH03352, RHE_PF00144, RHE_CH03862.
(3) (3R)-3-Hydroxybutanoyl-[acyl-carrier protein] <=> But-2-enoyl-[acyl-carrier protein]. (3R)-3-Hydroxybutanoyl-[acyl-carrier protein] <=> But-2-enoyl-[acyl-carrier protein] + H2O (R04428, EC 4.2.1.59). Catalysed by 3-hydroxyacyl-[acyl-carrier protein] dehydratase / trans-2-decenoyl-[acyl-carrier protein] isomerase: fabA (RHE_CH00107); 3-hydroxyacyl-[acyl-carrier-protein] dehydratase: RHE_CH02477, fabZ (RHE_CH01922).
(4) But-2-enoyl-[acyl-carrier protein] <=> Butyryl-[acp]. Butyryl-[acp] + NAD+ <=> But-2-enoyl-[acyl-carrier protein] + NADH + H+ (R04429, EC 1.3.1.9). Catalysed by enoyl-[acyl-carrier protein] reductase I: fabI1 (RHE_CH00109), fabI2 (RHE_CH00938). Alternatively: Butyryl-[acp] + NADP+ <=> But-2-enoyl-[acyl-carrier protein] + NADPH + H+ (R04430, EC 1.3.1.10). Catalysed by enoyl-[acyl-carrier protein] reductase I: fabI1, fabI2.
(5) Butyryl-[acp] + Malonyl-[acyl-carrier protein] => 3-Oxohexanoyl-[acp]. Butyryl-[acp] + Malonyl-[acyl-carrier protein] <=> 3-Oxohexanoyl-[acp] + CO2 + Acyl-carrier protein (R04952, EC 2.3.1.179, 2.3.1.41). Catalysed by 3-oxoacyl-[acyl-carrier-protein] synthase I: fabB; 3-oxoacyl-[acyl-carrier-protein] synthase II: fabF2, fabF1, RHE_CH02476, RHE_CH02475.
(6) 3-Oxohexanoyl-[acp] <=> (3R)-3-Hydroxyhexanoyl-[acyl-carrier protein]. (3R)-3-Hydroxyhexanoyl-[acyl-carrier protein] + NADP+ <=> 3-Oxohexanoyl-[acp] + NADPH + H+ (R04953, EC 1.1.1.100). Catalysed by 3-oxoacyl-[acyl-carrier protein] reductase: RHE_CH01307, fabG2, RHE_CH01047, RHE_PE00207, RHE_CH03352, RHE_PF00144, RHE_CH03862.
(7) (3R)-3-Hydroxyhexanoyl-[acyl-carrier protein] <=> trans-Hex-2-enoyl-[acp]. (3R)-3-Hydroxyhexanoyl-[acyl-carrier protein] <=> trans-Hex-2-enoyl-[acp] + H2O (R04954, EC 4.2.1.59). Catalysed by 3-hydroxyacyl-[acyl-carrier protein] dehydratase / trans-2-decenoyl-[acyl-carrier protein] isomerase: fabA; 3-hydroxyacyl-[acyl-carrier-protein] dehydratase: RHE_CH02477, fabZ.
(8) trans-Hex-2-enoyl-[acp] <=> Hexanoyl-[acp]. Hexanoyl-[acp] + NAD+ <=> trans-Hex-2-enoyl-[acp] + NADH + H+ (R04955, EC 1.3.1.9). Catalysed by enoyl-[acyl-carrier protein] reductase I: fabI1, fabI2. Alternatively: Hexanoyl-[acp] + NADP+ <=> trans-Hex-2-enoyl-[acp] + NADPH + H+ (R04956, EC 1.3.1.10). Catalysed by enoyl-[acyl-carrier protein] reductase I: fabI1, fabI2.
(9) Hexanoyl-[acp] + Malonyl-[acyl-carrier protein] => 3-Oxooctanoyl-[acp]. Hexanoyl-[acp] + Malonyl-[acyl-carrier protein] <=> 3-Oxooctanoyl-[acp] + CO2 + Acyl-carrier protein (R04957, EC 2.3.1.179, 2.3.1.41). Catalysed by 3-oxoacyl-[acyl-carrier-protein] synthase I: fabB; 3-oxoacyl-[acyl-carrier-protein] synthase II: fabF2, fabF1, RHE_CH02476, RHE_CH02475.
(10) 3-Oxooctanoyl-[acp] <=> (3R)-3-Hydroxyoctanoyl-[acyl-carrier protein]. (3R)-3-Hydroxyoctanoyl-[acyl-carrier protein] + NADP+ <=> 3-Oxooctanoyl-[acp] + NADPH + H+ (R04536, EC 1.1.1.100). Catalysed by 3-oxoacyl-[acyl-carrier protein] reductase: RHE_CH01307, fabG2, RHE_CH01047, RHE_PE00207, RHE_CH03352, RHE_PF00144, RHE_CH03862.
(11) (3R)-3-Hydroxyoctanoyl-[acyl-carrier protein] <=> trans-Oct-2-enoyl-[acp]. (3R)-3-Hydroxyoctanoyl-[acyl-carrier protein] <=> trans-Oct-2-enoyl-[acp] + H2O (R04537, EC 4.2.1.59). Catalysed by 3-hydroxyacyl-[acyl-carrier protein] dehydratase / trans-2-decenoyl-[acyl-carrier protein] isomerase: fabA; 3-hydroxyacyl-[acyl-carrier-protein] dehydratase: RHE_CH02477, fabZ.
(12) trans-Oct-2-enoyl-[acp] <=> Octanoyl-[acp]. Octanoyl-[acp] + NAD+ <=> trans-Oct-2-enoyl-[acp] + NADH + H+ (R04958, EC 1.3.1.9). Catalysed by enoyl-[acyl-carrier protein] reductase I: fabI1, fabI2. Alternatively: Octanoyl-[acp] + NADP+ <=> trans-Oct-2-enoyl-[acp] + NADPH + H+ (R04959, EC 1.3.1.10). Catalysed by enoyl-[acyl-carrier protein] reductase I: fabI1, fabI2.
(13) Octanoyl-[acp] + Malonyl-[acyl-carrier protein] => 3-Oxodecanoyl-[acp]. Octanoyl-[acp] + Malonyl-[acyl-carrier protein] <=> 3-Oxodecanoyl-[acp] + CO2 + Acyl-carrier protein (R04960, EC 2.3.1.179, 2.3.1.41). Catalysed by 3-oxoacyl-[acyl-carrier-protein] synthase I: fabB; 3-oxoacyl-[acyl-carrier-protein] synthase II: fabF2, fabF1, RHE_CH02476, RHE_CH02475.
(14) 3-Oxodecanoyl-[acp] <=> (3R)-3-Hydroxydecanoyl-[acyl-carrier protein]. (3R)-3-Hydroxydecanoyl-[acyl-carrier protein] + NADP+ <=> 3-Oxodecanoyl-[acp] + NADPH (R04534, EC 1.1.1.100). Catalysed by 3-oxoacyl-[acyl-carrier protein] reductase: RHE_CH01307, fabG2, RHE_CH01047, RHE_PE00207, RHE_CH03352, RHE_PF00144, RHE_CH03862.
(15) (3R)-3-Hydroxydecanoyl-[acyl-carrier protein] <=> trans-Dec-2-enoyl-[acp]. (3R)-3-Hydroxydecanoyl-[acyl-carrier protein] <=> trans-Dec-2-enoyl-[acp] + H2O (R04535, EC 4.2.1.59). Catalysed by 3-hydroxyacyl-[acyl-carrier protein] dehydratase / trans-2-decenoyl-[acyl-carrier protein] isomerase: fabA; 3-hydroxyacyl-[acyl-carrier-protein] dehydratase: RHE_CH02477, fabZ.
(16) trans-Dec-2-enoyl-[acp] <=> Decanoyl-[acp]. Decanoyl-[acp] + NAD+ <=> trans-Dec-2-enoyl-[acp] + NADH + H+ (R04961, EC 1.3.1.9). Catalysed by enoyl-[acyl-carrier protein] reductase I: fabI1, fabI2. Alternatively: Decanoyl-[acp] + NADP+ <=> trans-Dec-2-enoyl-[acp] + NADPH + H+ (R04962, EC 1.3.1.10). Catalysed by enoyl-[acyl-carrier protein] reductase I: fabI1, fabI2.
(17) Decanoyl-[acp] + Malonyl-[acyl-carrier protein] => 3-Oxododecanoyl-[acp]. Decanoyl-[acp] + Malonyl-[acyl-carrier protein] <=> 3-Oxododecanoyl-[acp] + CO2 + Acyl-carrier protein (R04963, EC 2.3.1.179, 2.3.1.41). Catalysed by 3-oxoacyl-[acyl-carrier-protein] synthase I: fabB; 3-oxoacyl-[acyl-carrier-protein] synthase II: fabF2, fabF1, RHE_CH02476, RHE_CH02475.
(18) 3-Oxododecanoyl-[acp] <=> (3R)-3-Hydroxydodecanoyl-[acyl-carrier protein]. (3R)-3-Hydroxydodecanoyl-[acyl-carrier protein] + NADP+ <=> 3-Oxododecanoyl-[acp] + NADPH + H+ (R04964, EC 1.1.1.100). Catalysed by 3-oxoacyl-[acyl-carrier protein] reductase: RHE_CH01307, fabG2, RHE_CH01047, RHE_PE00207, RHE_CH03352, RHE_PF00144, RHE_CH03862.
(19) (3R)-3-Hydroxydodecanoyl-[acyl-carrier protein] <=> trans-Dodec-2-enoyl-[acp]. (3R)-3-Hydroxydodecanoyl-[acyl-carrier protein] <=> trans-Dodec-2-enoyl-[acp] + H2O (R04965, EC 4.2.1.59). Catalysed by 3-hydroxyacyl-[acyl-carrier protein] dehydratase / trans-2-decenoyl-[acyl-carrier protein] isomerase: fabA; 3-hydroxyacyl-[acyl-carrier-protein] dehydratase: RHE_CH02477, fabZ.
(20) trans-Dodec-2-enoyl-[acp] <=> Dodecanoyl-[acyl-carrier protein]. Dodecanoyl-[acyl-carrier protein] + NAD+ <=> trans-Dodec-2-enoyl-[acp] + NADH + H+ (R04724, EC 1.3.1.9). Catalysed by enoyl-[acyl-carrier protein] reductase I: fabI1, fabI2. Alternatively: Dodecanoyl-[acyl-carrier protein] + NADP+ <=> trans-Dodec-2-enoyl-[acp] + NADPH + H+ (R04725, EC 1.3.1.10). Catalysed by enoyl-[acyl-carrier protein] reductase I: fabI1, fabI2.
(21) Dodecanoyl-[acyl-carrier protein] + Malonyl-[acyl-carrier protein] => 3-Oxotetradecanoyl-[acp]. Dodecanoyl-[acyl-carrier protein] + Malonyl-[acyl-carrier protein] <=> 3-Oxotetradecanoyl-[acp] + CO2 + Acyl-carrier protein (R04726, EC 2.3.1.179, 2.3.1.41). Catalysed by 3-oxoacyl-[acyl-carrier-protein] synthase I: fabB; 3-oxoacyl-[acyl-carrier-protein] synthase II: fabF2, fabF1, RHE_CH02476, RHE_CH02475.
(22) 3-Oxotetradecanoyl-[acp] <=> (3R)-3-Hydroxytetradecanoyl-[acyl-carrier protein]. (3R)-3-Hydroxytetradecanoyl-[acyl-carrier protein] + NADP+ <=> 3-Oxotetradecanoyl-[acp] + NADPH + H+ (R04566, EC 1.1.1.100). Catalysed by 3-oxoacyl-[acyl-carrier protein] reductase: RHE_CH01307, fabG2, RHE_CH01047, RHE_PE00207, RHE_CH03352, RHE_PF00144, RHE_CH03862.
(23) (3R)-3-Hydroxytetradecanoyl-[acyl-carrier protein] <=> trans-Tetradec-2-enoyl-[acp]. (3R)-3-Hydroxytetradecanoyl-[acyl-carrier protein] <=> trans-Tetradec-2-enoyl-[acp] + H2O (R04568, EC 4.2.1.59). Catalysed by 3-hydroxyacyl-[acyl-carrier protein] dehydratase / trans-2-decenoyl-[acyl-carrier protein] isomerase: fabA; 3-hydroxyacyl-[acyl-carrier-protein] dehydratase: RHE_CH02477, fabZ.
(24) trans-Tetradec-2-enoyl-[acp] <=> Tetradecanoyl-[acp]. Tetradecanoyl-[acp] + NAD+ <=> trans-Tetradec-2-enoyl-[acp] + NADH + H+ (R04966, EC 1.3.1.9). Catalysed by enoyl-[acyl-carrier protein] reductase I: fabI1, fabI2. Alternatively: Tetradecanoyl-[acp] + NADP+ <=> trans-Tetradec-2-enoyl-[acp] + NADPH + H+ (R04967, EC 1.3.1.10). Catalysed by enoyl-[acyl-carrier protein] reductase I: fabI1, fabI2.
(25) Tetradecanoyl-[acp] + Malonyl-[acyl-carrier protein] => 3-Oxohexadecanoyl-[acp]. Tetradecanoyl-[acp] + Malonyl-[acyl-carrier protein] <=> 3-Oxohexadecanoyl-[acp] + CO2 + Acyl-carrier protein (R04968, EC 2.3.1.179, 2.3.1.41). Catalysed by 3-oxoacyl-[acyl-carrier-protein] synthase I: fabB; 3-oxoacyl-[acyl-carrier-protein] synthase II: fabF2, fabF1, RHE_CH02476, RHE_CH02475.
(26) 3-Oxohexadecanoyl-[acp] <=> (3R)-3-Hydroxypalmitoyl-[acyl-carrier protein]. (3R)-3-Hydroxypalmitoyl-[acyl-carrier protein] + NADP+ <=> 3-Oxohexadecanoyl-[acp] + NADPH + H+ (R04543, EC 1.1.1.100). Catalysed by 3-oxoacyl-[acyl-carrier protein] reductase: RHE_CH01307, fabG2, RHE_CH01047, RHE_PE00207, RHE_CH03352, RHE_PF00144, RHE_CH03862.
(27) (3R)-3-Hydroxypalmitoyl-[acyl-carrier protein] <=> trans-Hexadec-2-enoyl-[acp]. (3R)-3-Hydroxypalmitoyl-[acyl-carrier protein] <=> trans-Hexadec-2-enoyl-[acp] + H2O (R04544, EC 4.2.1.59). Catalysed by 3-hydroxyacyl-[acyl-carrier protein] dehydratase / trans-2-decenoyl-[acyl-carrier protein] isomerase: fabA; 3-hydroxyacyl-[acyl-carrier-protein] dehydratase: RHE_CH02477, fabZ.
(28) trans-Hexadec-2-enoyl-[acp] <=> Hexadecanoyl-[acp]. Hexadecanoyl-[acp] + NAD+ <=> trans-Hexadec-2-enoyl-[acp] + NADH + H+ (R04969, EC 1.3.1.9). Catalysed by enoyl-[acyl-carrier protein] reductase I: fabI1, fabI2. Alternatively: Hexadecanoyl-[acp] + NADP+ <=> trans-Hexadec-2-enoyl-[acp] + NADPH + H+ (R04970, EC 1.3.1.10). Catalysed by enoyl-[acyl-carrier protein] reductase I: fabI1, fabI2.

[Fatty acid biosynthesis, initiation (module M00082, complete in this genome)]
(1) Acetyl-CoA <=> Malonyl-CoA. ATP + Acetyl-CoA + HCO3- <=> ADP + Orthophosphate + Malonyl-CoA (R00742, EC 6.4.1.2). Catalysed by acetyl-CoA carboxylase, biotin carboxylase subunit: accCch (RHE_CH01869), accCc (RHE_PC00191); acetyl-CoA carboxylase carboxyl transferase subunit alpha: accA (RHE_CH03828); acetyl-CoA carboxylase carboxyl transferase subunit beta: accD (RHE_CH00023); acetyl-CoA carboxylase biotin carboxyl carrier protein: accBch (RHE_CH01870), accBc (RHE_PC00192).
(2) Malonyl-CoA => Malonyl-[acyl-carrier protein]. Malonyl-CoA + Acyl-carrier protein <=> CoA + Malonyl-[acyl-carrier protein] (R01626, EC 2.3.1.39). Catalysed by [acyl-carrier-protein] S-malonyltransferase: fabD (RHE_CH01442).
(3) From the substrate of step 1: Acetyl-CoA => Acetyl-[acyl-carrier protein]. Reaction R01624. No gene is listed for this step.
(4) Acetyl-[acyl-carrier protein] + Malonyl-[acyl-carrier protein] => Acetoacetyl-[acp]. Reaction R04355 (fabB, fabF2, fabF1, RHE_CH02476, RHE_CH02475), as in step 1 of module M00083.
  Alternative to steps 3-4: Acetyl-CoA + Malonyl-[acyl-carrier protein] => Acetoacetyl-[acp]. Acetyl-CoA + Malonyl-[acyl-carrier protein] <=> Acetoacetyl-[acp] + CoA + CO2 (R10707, EC 2.3.1.180). Catalysed by 3-oxoacyl-[acyl-carrier-protein] synthase III: fabH (RHE_CH01532).

[Further reactions]
  Hexadecanoic acid => Palmitoyl-CoA. ATP + Hexadecanoic acid + CoA <=> AMP + Palmitoyl-CoA + Diphosphate (R01280, EC 6.2.1.3). Catalysed by long-chain-fatty-acid---CoA ligase: fadD (RHE_CH00478).
  Acyl-[acyl-carrier protein] + Malonyl-[acyl-carrier protein] => 3-Oxoacyl-[acyl-carrier protein]. Acyl-[acyl-carrier protein] + Malonyl-[acyl-carrier protein] <=> 3-Oxoacyl-[acyl-carrier protein] + CO2 + Acyl-carrier protein (R02768, EC 2.3.1.179, 2.3.1.41). Catalysed by 3-oxoacyl-[acyl-carrier-protein] synthase I: fabB; 3-oxoacyl-[acyl-carrier-protein] synthase II: fabF2, fabF1, RHE_CH02476, RHE_CH02475.
  3-Oxoacyl-[acyl-carrier protein] <=> (3R)-3-Hydroxyacyl-[acyl-carrier protein]. (3R)-3-Hydroxyacyl-[acyl-carrier protein] + NADP+ <=> 3-Oxoacyl-[acyl-carrier protein] + NADPH + H+ (R02767, EC 1.1.1.100). Catalysed by 3-oxoacyl-[acyl-carrier protein] reductase: RHE_CH01307, fabG2, RHE_CH01047, RHE_PE00207, RHE_CH03352, RHE_PF00144, RHE_CH03862.
  (3R)-3-Hydroxyacyl-[acyl-carrier protein] <=> trans-2,3-Dehydroacyl-[acyl-carrier protein]. (3R)-3-Hydroxyacyl-[acyl-carrier protein] <=> trans-2,3-Dehydroacyl-[acyl-carrier protein] + H2O (R10208, EC 4.2.1.59). Catalysed by 3-hydroxyacyl-[acyl-carrier protein] dehydratase / trans-2-decenoyl-[acyl-carrier protein] isomerase: fabA; 3-hydroxyacyl-[acyl-carrier-protein] dehydratase: RHE_CH02477, fabZ.
  trans-2,3-Dehydroacyl-[acyl-carrier protein] <=> Acyl-[acyl-carrier protein]. Acyl-[acyl-carrier protein] + NAD+ <=> trans-2,3-Dehydroacyl-[acyl-carrier protein] + NADH + H+ (R01403, EC 1.3.1.9). Catalysed by enoyl-[acyl-carrier protein] reductase I: fabI1, fabI2.
  trans-2,3-Dehydroacyl-[acyl-carrier protein] <=> Acyl-[acyl-carrier protein]. Acyl-[acyl-carrier protein] + NADP+ <=> trans-2,3-Dehydroacyl-[acyl-carrier protein] + NADPH + H+ (R01404, EC 1.3.1.10). Catalysed by enoyl-[acyl-carrier protein] reductase I: fabI1, fabI2.
  Hexadecanoyl-[acp] + Malonyl-[acyl-carrier protein] => 3-Oxostearoyl-[acp]. Hexadecanoyl-[acp] + Malonyl-[acyl-carrier protein] <=> 3-Oxostearoyl-[acp] + Acyl-carrier protein + CO2 (R07762, EC 2.3.1.179, 2.3.1.41). Catalysed by 3-oxoacyl-[acyl-carrier-protein] synthase I: fabB; 3-oxoacyl-[acyl-carrier-protein] synthase II: fabF2, fabF1, RHE_CH02476, RHE_CH02475.
  3-Oxostearoyl-[acp] <=> (3R)-3-Hydroxyoctadecanoyl-[acyl-carrier protein]. 3-Oxostearoyl-[acp] + NADPH + H+ <=> (3R)-3-Hydroxyoctadecanoyl-[acyl-carrier protein] + NADP+ (R07763, EC 1.1.1.100). Catalysed by 3-oxoacyl-[acyl-carrier protein] reductase: RHE_CH01307, fabG2, RHE_CH01047, RHE_PE00207, RHE_CH03352, RHE_PF00144, RHE_CH03862.
  (3R)-3-Hydroxyoctadecanoyl-[acyl-carrier protein] <=> (2E)-Octadecenoyl-[acp]. (3R)-3-Hydroxyoctadecanoyl-[acyl-carrier protein] <=> (2E)-Octadecenoyl-[acp] + H2O (R07764, EC 2.3.1.-, 4.2.1.-). Catalysed by 3-hydroxyacyl-[acyl-carrier-protein] dehydratase: RHE_CH02477, fabZ.
  (2E)-Octadecenoyl-[acp] <=> Octadecanoyl-[acyl-carrier protein]. (2E)-Octadecenoyl-[acp] + NADH + H+ <=> Octadecanoyl-[acyl-carrier protein] + NAD+ (R07765, EC 1.3.1.9). Catalysed by enoyl-[acyl-carrier protein] reductase I: fabI1, fabI2.
  trans-Dec-2-enoyl-[acp] <=> cis-Dec-3-enoyl-[acp] (R07639, EC 5.3.3.14). Catalysed by 3-hydroxyacyl-[acyl-carrier protein] dehydratase / trans-2-decenoyl-[acyl-carrier protein] isomerase: fabA.
  Long-chain fatty acid => Long-chain acyl-CoA. ATP + Long-chain fatty acid + CoA <=> AMP + Diphosphate + Long-chain acyl-CoA (R00390, EC 6.2.1.3). Catalysed by long-chain-fatty-acid---CoA ligase: fadD.

[Other genes on the map]
  acpP (RHE_CH01444): acyl carrier protein [K02078]

[Modules complete in this genome]
  beta-Oxidation, acyl-CoA synthesis (M00086)
  Fatty acid biosynthesis, initiation (M00082)
  Fatty acid biosynthesis, elongation (M00083)
